L-lysine degradation I in Bifidobacterium adolescentis
Subsystem of protein (wtscott31/megasphaera-mjr8396c-gem), a genome-scale metabolic model of Bifidobacterium adolescentis. It holds 4 reactions and 2 genes.

reaction | equation | compartment | EC | gene rule | PMID
3-aminopropanal:NAD+ oxidoreductase | 2 H+ + NADH + beta-Alanine <=> H2O + NAD + 3-Aminopropanal | cytosol | 1.2.1.3 | WP_038444075.1 | -
putrescine:2-oxoglutarate aminotransferase | 2-Oxoglutarate + Putrescine => L-Glutamate + 4-Aminobutanal | cytosol | 2.6.1.82 | WP_033499814.1 | -
4-aminobutanal:NAD+ 1-oxidoreductase | H2O + NAD + 4-Aminobutanal => 2 H+ + NADH + GABA | cytosol | 1.2.1.3 | WP_038444075.1 | -
rxn05118 | 4-Aminobutanal <=> H2O + 1-Pyrroline | cytosol | 2.6.1.82 | WP_033499814.1 | -